One subsystem of Published model iMM904, a genome-scale metabolic model of Saccharomyces cerevisiae S288C: 1 reaction.
The model file names no subsystems; reactions are grouped by the subsystem or pathway that their identifiers have in BiGG, VMH, KEGG or MetaCyc, so a group may be only a fragment of its pathway.

1. serine O acetyltransferase irreversible
   Acetyl CoA + L Serine => O Acetyl L serine + CoA  (cytosol)

Subsystem: Methionine and cysteine metabolism